One subsystem of Ca. Dehalobacter alkaniphilus DAD (LMSE/Dehalobacter_modelling), a genome-scale metabolic model of an organism or community that the file does not name: 4 reactions.
The model file names no subsystems; reactions are grouped by the subsystem or pathway that their identifiers have in BiGG, VMH, KEGG or MetaCyc, so a group may be only a fragment of its pathway.

- Acetyl-CoA + L-Serine -> O-Acetyl-L-serine + CoA in the cytosol. serine O-acetyltransferase (EC 2.3.1.30), no gene assigned.
- O-Acetyl-L-serine + H2S -> Acetate + L-Cysteine + H+ in the cytosol. O3-Acetyl-L-serine acetate-lyase (adding hydrogen sulfide) (EC 2.5.1.47, 2.5.1.65), no gene assigned.
- Cys-Gly + H2O <-> L-Cysteine + Glycine in the cytosol. membrane alanyl aminopeptidase (EC 3.4.11.2, 3.4.13.18, 3.4.11.23, 3.4.11.1, 3.4.13.-), no gene assigned.
- O-Acetyl-L-serine + Reduced thioredoxin + H2S2O3 -> Acetate + L-Cysteine + 2 H+ + Sulfite + Oxidized thioredoxin in the cytosol. cysteine synthase (Thiosulfate) (EC 2.5.1.47, 2.5.1.49, 4.2.99.8), no gene assigned.

Subsystem: Cysteine Metabolism